Cardiolipin Biosynthesis CL(15:0/i-16:0/i-20:0/i-22:0) (SMP0223136)

Organism: Homo sapiens
Category: Metabolite Pathway / Metabolic

Description:
Cardiolipin (CL) is an important component of the inner mitochondrial membrane where it constitutes about 20% of the total lipid composition. It is essential for the optimal function of numerous enzymes that are involved in mitochondrial energy metabolism (Wikipedia). Cardiolipin biosynthesis occurs mainly in the mitochondria, but there also exists an alternative synthesis route for CDP-diacylglycerol that takes place in the endoplasmic reticulum. This second route may supplement this pathway. All membrane-localized enzymes are coloured dark green in the image. First, dihydroxyacetone phosphate (or glycerone phosphate) from glycolysis is used by the cytosolic enzyme glycerol-3-phosphate dehydrogenase [NAD(+)] to synthesize sn-glycerol 3-phosphate. Second, the mitochondrial outer membrane enzyme glycerol-3-phosphate acyltransferase esterifies an acyl-group to the sn-1 position of sn-glycerol 3-phosphate to form 1-acyl-sn-glycerol 3-phosphate (lysophosphatidic acid or LPA). Third, the enzyme 1-acyl-sn-glycerol-3-phosphate acyltransferase converts LPA into phosphatidic acid (PA or 1,2-diacyl-sn-glycerol 3-phosphate) by esterifying an acyl-group to the sn-2 position of the glycerol backbone. PA is then transferred to the inner mitochondrial membrane to continue cardiolipin synthesis. Fourth, magnesium-dependent phosphatidate cytidylyltransferase catalyzes the conversion of PA into CDP-diacylglycerol. Fifth, CDP-diacylglycerol--glycerol-3-phosphate 3-phosphatidyltransferase synthesizes phosphatidylglycerophosphate (PGP). Sixth, phosphatidylglycerophosphatase and protein-tyrosine phosphatase dephosphorylates PGP to form phosphatidylglycerol (PG). Last, cardiolipin synthase catalyzes the synthesis of cardiolipin by transferring a phosphatidyl group from a second CDP-diacylglycerol to PG. It requires a divalent metal cation cofactor.

Proteins:
Glycerol-3-phosphate dehydrogenase [NAD(+)], cytoplasmic (GPD1, P21695); 1-Acyl-sn-glycerol-3-phosphate acyltransferase epsilon (AGPAT5, Q9NUQ2); Phosphatidate cytidylyltransferase 2 (CDS2, O95674); CDP-diacylglycerol--glycerol-3-phosphate 3-phosphatidyltransferase, mitochondrial (PGS1, Q32NB8); Phosphatidylglycerophosphatase and protein-tyrosine phosphatase 1 (PTPMT1, Q8WUK0); Cardiolipin synthase (CRLS1, Q9UJA2); Glycerol-3-phosphate acyltransferase

Genes in the diagram:
GPAM

Metabolites:
CDP-DG(15:0/15:0); Coenzyme A; Cytidine monophosphate; Cytidine triphosphate; Dihydroxyacetone phosphate; Glycerol 3-phosphate; Hydrogen Ion; LysoPA(15:0/0:0); NAD; NADH; Oleoyl-CoA; PA(15:0/15:0); PG(16:0/16:0); PGP(15:0/15:0); Phosphate; Pyrophosphate; Tetradecanoyl-CoA ; Water

Reactions among these elements:
1. Dihydroxyacetone phosphate + NADH => Glycerol 3-phosphate + NAD; enzyme: Glycerol-3-phosphate dehydrogenase [NAD(+)], cytoplasmic (GPD1)
2. CDP-DG(15:0/15:0) + Glycerol 3-phosphate => PGP(15:0/15:0) + Cytidine monophosphate; enzyme: CDP-diacylglycerol--glycerol-3-phosphate 3-phosphatidyltransferase, mitochondrial

References:
PMID 16678169, PMID 21173190, PMID 22409430, PMID 18238778, PMID 16460752, PMID 24549054, PMID 7772607, PMID 14702039, PMID 17974005